SA_USA300_FPR3757 (anauntaroiu/data-integration-project): Oxidative Phosphorylation
Organism: Staphylococcus aureus subsp. aureus USA300
8 reactions and 16 genes.
The model file names no subsystems; reactions are grouped by the subsystem or pathway that their identifiers have in BiGG, VMH, KEGG or MetaCyc, so a group may be only a fragment of its pathway.

reaction | equation | compartment | EC | gene rule | PMID
thioredoxin reductase (NADPH) | H+ + NADPH + Oxidized thioredoxin => NADP+ + Reduced thioredoxin | cytoplasm | 1.6.4.5, 1.8.1.9 | SAUSA300_1369 or SAUSA300_0747 or SAUSA300_2319 | -
calcium transport via ABC system | ATP [cytoplasm] + Calcium [extracellular] + H2O [cytoplasm] => ADP [cytoplasm] + Calcium [cytoplasm] + H+ [cytoplasm] + Phosphate [cytoplasm] | several | 3.6.3, 3.6.3.8 | - | -
nitrite Reductase (NADH) | 5 H+ + 3 NADH + Nitrite => 2 H2O + 3 NAD+ + Ammonium | cytoplasm | 1.7.1.15, 1.7.1.4 | SAUSA300_2346 and SAUSA300_2345 | -
Nitrate reductase (Menaquinol-8) | 2 H+ [cytoplasm] + Menaquinol 8 [cytoplasm] + Nitrate [cytoplasm] <=> H2O [cytoplasm] + 2 H+ [extracellular] + Menaquinone 8 [cytoplasm] + Nitrite [cytoplasm] | several | - | SAUSA300_2346 or (SAUSA300_2343 and SAUSA300_2342 and SAUSA300_2341 and SAUSA300_2340) | -
glycerol-3-phosphate dehydrogenase (menaquinone-8) | Glycerol 3-phosphate + Menaquinone 8 => Dihydroxyacetone phosphate + Menaquinol 8 | cytoplasm | - | SAUSA300_1193 | -
Nitrate reductase (Menaquinol-8) (periplasm) | 2 H+ [cytoplasm] + Menaquinol 8 [cytoplasm] + Nitrate [cytoplasm] => H2O [cytoplasm] + 2 H+ [periplasm] + Menaquinone 8 [cytoplasm] + Nitrite [cytoplasm] | several | - | (SAUSA300_2342 and SAUSA300_2343 and SAUSA300_2341 and SAUSA300_2340) or (SAUSA300_2343 and SAUSA300_2340 and SAUSA300_2341 and SAUSA300_2342) | -
NADH dehydrogenase (menaquinone-8 & 0 protons) | H+ + Menaquinone 8 + NADH => Menaquinol 8 + NAD+ | cytoplasm | - | SAUSA300_0425 or (SAUSA300_0844 or SAUSA300_0841) | -
NADH dehydrogenase (menaquinone-8 & 2 protons) | 3 H+ [cytoplasm] + Menaquinone 8 [cytoplasm] + NADH [cytoplasm] => 2 H+ [extracellular] + Menaquinol 8 [cytoplasm] + NAD+ [cytoplasm] | several | 1.6.5.3 | SAUSA300_0855 and None [SAUSA300_1724] and SAUSA300_0841 and SAUSA300_0844 and SAUSA300_0425 and SAUSA300_0610 | -

Genes: SAUSA300_1369, SAUSA300_0747, SAUSA300_2319, SAUSA300_2346, SAUSA300_2345, SAUSA300_2343, SAUSA300_2342, SAUSA300_2341, SAUSA300_2340, SAUSA300_1193, SAUSA300_0425, SAUSA300_0844, SAUSA300_0841, SAUSA300_0855, None, SAUSA300_0610